Limonene and pinene degradation in Bifidobacterium longum subsp. infantis (strain 157F)
Subsystem of Path2Models BMID000000141719, a genome-scale metabolic model of Bifidobacterium longum subsp. infantis (strain 157F). It holds 1 reaction and 1 gene.
The model assigns no subsystems; reactions are grouped by the KEGG pathway of their KEGG reaction, so a group may be only a fragment of its pathway. Arrows are two-way because the pipeline did not curate directions.

reaction | equation | compartment | EC | gene rule | PMID
MNXR4546_i: Aldehyde:NAD+ oxidoreductase | H2O + perillyl aldehyde + NAD(+) <=> 2 H(+) + NADH(2-) + perillate | intracellular | 1.2.1.3 | BLIF_0505 | -